One subsystem of AGORA 1.03 Aeromonas jandaei Riv2, a genome-scale metabolic model of Aeromonas jandaei Riv2: 6 reactions and 11 genes.

1. 3-Hydroxyisobutyryl-Coenzyme A Hydrolase, EC 3.1.2.4
   3-hydroxypropanoyl-CoA(4-) + Water → 3-hydroxypropionate + Coenzyme A + proton  (cytosol)
   Genes: g.239699.CDS.471 or g.239699.CDS.368

2. Aminobutyraldehyde Dehydrogenase, EC 1.2.1.-, 1.2.1.19, 1.2.1.3
   4-Aminobutanal + Water + Nicotinamide adenine dinucleotide → 4-Aminobutanoate + 2 proton + Nicotinamide adenine dinucleotide - reduced  (cytosol)
   Genes: (g.239699.CDS.2846 or g.239699.CDS.1869) or g.239699.CDS.3296 or (g.239699.CDS.173 or g.239699.CDS.2293)

3. 4-Aminobutyraldehyde:nad[c]+ oxidoreductase
   4-Aminobutanal + Water + Nicotinamide adenine dinucleotide phosphate ⇌ 4-Aminobutanoate + 2 proton + Nicotinamide adenine dinucleotide phosphate - reduced  (cytosol)
   Genes: g.239699.CDS.2846 or g.239699.CDS.1869

4. Aspartate 1-Decarboxylase, EC 4.1.1.11, 4.1.1.15
   L-aspartate(1-) + proton → beta-alanine + carbon dioxide  (cytosol)
   Genes: g.239699.CDS.1978 or g.239699.CDS.14

5. B-alanine-pyruvate aminotransferase, EC 2.6.1.18
   beta-alanine + pyruvate ⇌ L-alanine + 3-oxopropanoate  (cytosol)
   Genes: g.239699.CDS.2205 or g.239699.CDS.2501

6. Beta-Aminopropion Aldehyde:NAD+ Oxidoreductase
   beta-Aminopropion aldehyde + Water + Nicotinamide adenine dinucleotide → beta-alanine + 2 proton + Nicotinamide adenine dinucleotide - reduced  (cytosol)
   Genes: g.239699.CDS.2846 or g.239699.CDS.1869

Genes: g.239699.CDS.471, g.239699.CDS.368, g.239699.CDS.2846, g.239699.CDS.1869, g.239699.CDS.3296, g.239699.CDS.173, g.239699.CDS.2293, g.239699.CDS.2205, g.239699.CDS.2501, g.239699.CDS.1978, g.239699.CDS.14

Subsystem: beta-Alanine metabolism